Citric acid cycle in Streptococcus mutans TCI 125
Subsystem of AGORA2 Streptococcus mutans TCI 125, a genome-scale metabolic model of Streptococcus mutans TCI 125, version 2.01. It holds 12 reactions and 13 genes.

1. aconitase (half-reaction A, Citrate hydro-lyase), EC 4.2.1.3
   Citrate <-> cis-Aconitate + Water  (cytosol)
   Genes: unknown gene and (K75_RS0103000 or WP_019317646.1)
   MetaNetX MNXR443

2. aconitase (half-reaction B, Isocitrate hydro-lyase), EC 4.2.1.3
   cis-Aconitate + Water <-> Isocitrate  (cytosol)
   Genes: unknown gene and (WP_019317646.1 or K75_RS0103000)
   MetaNetX MNXR30609

3. isocitrate dehydrogenase NAD, EC 1.1.1.41
   Isocitrate + Nicotinamide adenine dinucleotide <-> 2-Oxoglutarate + Carbon dioxide + Nicotinamide adenine dinucleotide - reduced  (cytosol)
   MetaNetX MNXR31728

4. isocitrate dehydrogenase (NADP), EC 1.1.1.42
   Isocitrate + Nicotinamide adenine dinucleotide phosphate <-> 2-Oxoglutarate + Carbon dioxide + Nicotinamide adenine dinucleotide phosphate - reduced  (cytosol)

5. Citrate Lyase, EC 4.1.3.6
   Citrate -> Acetate + Oxaloacetate  (cytosol)
   Genes: K75_RS0104545 or K75_RS0104550 or K75_RS0104540
   Rhea 10763; KEGG R00362; MetaNetX MNXR96731

6. Malate Dehydrogenase, EC 1.1.1.299, 1.1.1.37
   L-malate + Nicotinamide adenine dinucleotide <-> proton + Nicotinamide adenine dinucleotide - reduced + Oxaloacetate  (cytosol)
   Genes: WP_002267508.1 or WP_002267508.1
   Rhea 21435; KEGG R00342; MetaNetX MNXR101439

7. ITP oxaloacetate carboxy lyase adding ITP phosphoenolpyruvate forming, irreversible
   ITP(3-) + Oxaloacetate -> Carbon dioxide + IDP(3-) + Phosphoenolpyruvate  (cytosol)
   Genes: K75_RS0104760 or coaC [WP_002262265.1]

8. Oxaloacetate synthase, reversible, EC 2.3.3.1, 2.3.3.3, 4.1.3.7
   Citrate + Coenzyme A + proton <-> Acetyl-CoA + Water + Oxaloacetate  (cytosol)
   Genes: K75_RS0103005 or (WP_019804365.1 or K75_RS0106080)
   MetaNetX MNXR1298

9. phosphoenolpyruvate carboxykinase, EC 4.1.1.49
   ATP + Oxaloacetate -> ADP + Carbon dioxide + Phosphoenolpyruvate  (cytosol)
   Genes: K75_RS0106100

10. fumarate reductase, EC 1.3.99.1
   2-Demethylmenaquinol 8 + Fumarate -> 2-Demethylmenaquinone 8 + Succinate  (cytosol)
   MetaNetX MNXR69006

11. fumarate reductase, EC 1.3.99.1
   Fumarate + Ubiquinol-8 -> Ubiquinone-8 + Succinate  (cytosol)

12. malic enzyme (NAD), EC 1.1.1.38
   L-malate + Nicotinamide adenine dinucleotide -> Carbon dioxide + Nicotinamide adenine dinucleotide - reduced + Pyruvate  (cytosol)
   Genes: K75_RS0100615
   MetaNetX MNXR3470